Pantothenate and CoA biosynthesis in Alicycliphilus denitrificans (strain DSM 14773 / CIP 107495 / K601)
Subsystem of Path2Models BMID000000141259, a genome-scale metabolic model of Alicycliphilus denitrificans (strain DSM 14773 / CIP 107495 / K601). It holds 21 reactions and 33 genes.
The model assigns no subsystems; reactions are grouped by the KEGG pathway of their KEGG reaction, so a group may be only a fragment of its pathway. Arrows are two-way because the pipeline did not curate directions.

1. pyruvate:pyruvate acetaldehydetransferase (decarboxylating) (MNXR392_i), EC 2.2.1.6, 4.1.3.18
   H(+) + 2 pyruvate <=> CO(2) + 2-acetyllactate  (intracellular)
   Genes: Alide2_1021 or Alide2_3047 or Alide2_3130 or Alide2_3131 or MetaCyc_GHU6_3165_MONOMER or MetaCyc_GHU6_1029_MONOMER or MetaCyc_GHU6_3081_MONOMER or MetaCyc_GHU6_3166_MONOMER

2. 2,3-Dihydroxy-3-methylbutanoate:NADP+ oxidoreductase (isomerizing) (MNXR3145_i), EC 1.1.1.86
   H(+) + 2-acetyllactate + NADPH <=> NADP(+) + 2,3-dihydroxy-3-methylbutanoate  (intracellular)
   Genes: Alide2_3129 or MetaCyc_GHU6_3164_MONOMER

3. 2,3-Dihydroxy-3-methylbutanoate hydro-lyase (MNXR1535_i), EC 4.2.1.9
   2,3-dihydroxy-3-methylbutanoate <=> H2O + 3-methyl-2-oxobutanoate  (intracellular)
   Genes: Alide2_1106 or Alide2_1107 or MetaCyc_GHU6_1116_MONOMER or MetaCyc_GHU6_1117_MONOMER

4. L-Valine:2-oxoglutarate aminotransferase (MNXR32586_i), EC 2.6.1.42, 2.6.1.6
   3-methyl-2-oxobutanoate + L-glutamate <=> L-valine zwitterion + 2-oxoglutarate  (intracellular)
   Genes: Alide2_0244 or Alide2_1174 or MetaCyc_GHU6_244_MONOMER

5. 5,10-Methylenetetrahydrofolate:3-methyl-2-oxobutanoate hydroxymethyltransferase (MNXR3626_i), EC 2.1.2.11
   (6R)-5,10-methylenetetrahydrofolate + H2O + 3-methyl-2-oxobutanoate <=> (6S)-5,6,7,8-tetrahydrofolate + 2-dehydropantoate  (intracellular)
   Genes: Alide2_1009 or MetaCyc_GHU6_1017_MONOMER

6. (R)-Pantoate:NADP+ 2-oxidoreductase (MNXR1788_i), EC 1.1.1.169
   H(+) + NADPH + 2-dehydropantoate <=> NADP(+) + (R)-pantoate  (intracellular)
   Genes: Alide2_3603 or MetaCyc_GHU6_3648_MONOMER

7. 5,6-Dihydrouracil:NADP+ oxidoreductase (MNXR1810_i), EC 1.3.1.1, 1.3.1.2
   H(+) + uracil + NADPH <=> NADP(+) + 5,6-dihydrouracil  (intracellular)

8. 5,6-Dihydrouracil amidohydrolase (MNXR1580_i), EC 3.5.2.2
   H2O + 5,6-dihydrouracil <=> H(+) + N-carbamoyl-beta-alaninate  (intracellular)
   Genes: MetaCyc_GHU6_3467_MONOMER

9. N-Carbamoyl-beta-alanine amidohydrolase (MNXR5290_i), EC 3.5.1.6
   2 H(+) + H2O + N-carbamoyl-beta-alaninate <=> CO(2) + beta-alanine zwitterion + NH4(+)  (intracellular)

10. (R)-Pantoate:beta-alanine ligase (AMP-forming) (MNXR4088_i), EC 6.3.2.1
   H(+) + diphosphate(3-) + AMP + (R)-pantothenate <=> beta-alanine zwitterion + ATP + (R)-pantoate  (intracellular)
   Genes: Alide2_1008 or MetaCyc_GHU6_1016_MONOMER

11. Pantothenate amidohydrolase (MNXR6078_i), EC 3.5.1.22
   H2O + (R)-pantothenate <=> beta-alanine zwitterion + (R)-pantoate  (intracellular)
   Genes: Alide2_1008

12. N-[(R)-4'-Phosphopantothenoyl]-L-cysteine carboxy-lyase (MNXR4382_i), EC 4.1.1.36
   H(+) + N-[(R)-4-phosphonatopantothenoyl]-L-cysteinate <=> CO(2) + D-pantetheine 4'-phosphate  (intracellular)
   Genes: Alide2_3792 or MetaCyc_GHU6_3839_MONOMER

13. ATP:pantothenate 4'-phosphotransferase (MNXR5843_i), EC 2.7.1.33, 2.7.1.34
   H(+) + D-pantetheine 4'-phosphate + ADP <=> pantetheine + ATP  (intracellular)
   Genes: Alide2_0604

14. ATP:pantetheine-4'-phosphate adenylyltransferase (MNXR4514_i), EC 2.7.7.3
   H(+) + ATP + D-pantetheine 4'-phosphate <=> diphosphate(3-) + 3'-dephospho-CoA(2-)  (intracellular)
   Genes: Alide2_0988 or MetaCyc_GHU6_996_MONOMER

15. ATP:dephospho-CoA 3'-phosphotransferase (MNXR1772_i), EC 2.7.1.24
   H(+) + CoA + ADP <=> ATP + 3'-dephospho-CoA(2-)  (intracellular)
   Genes: Alide2_0871 or MetaCyc_GHU6_876_MONOMER

16. Dephospho-CoA nucleotidohydrolase (MNXR1773_i), EC 3.6.1.9
   H2O + 3'-dephospho-CoA(2-) <=> 2 H(+) + AMP + D-pantetheine 4'-phosphate  (intracellular)
   Genes: Alide2_0988

17. (R)-4'-Phosphopantothenate:L-cysteine ligase (MNXR4401_i), EC 6.3.2.5
   H(+) + diphosphate(3-) + AMP + N-[(R)-4-phosphonatopantothenoyl]-L-cysteinate <=> ATP + (R)-4'-phosphopantothenate + L-cysteine zwitterion  (intracellular)
   Genes: Alide2_3792

18. (R)-4'-Phosphopantothenate:L-cysteine ligase (MNXR4400_i), EC 6.3.2.5
   (R)-4'-phosphopantothenate + L-cysteine zwitterion + CTP(3-) <=> H(+) + diphosphate(3-) + CMP + N-[(R)-4-phosphonatopantothenoyl]-L-cysteinate  (intracellular)
   Genes: Alide2_3792 or MetaCyc_GHU6_3839_MONOMER

19. ATP:pantothenate 4'-phosphotransferase (MNXR15661_i), EC 2.7.1.33
   H(+) + N-[(R)-4-phosphonatopantothenoyl]-L-cysteinate + ADP <=> ATP + N-[(R)-pantothenoyl]-L-cysteinate  (intracellular)
   Genes: Alide2_0604

20. ATP:pantothenate 4'-phosphotransferase (MNXR4362_i), EC 2.7.1.33
   H(+) + (R)-4'-phosphopantothenate + ADP <=> ATP + (R)-pantothenate  (intracellular)
   Genes: Alide2_0604 or MetaCyc_GHU6_609_MONOMER

21. CoA:apo-[acyl-carrier-protein] pantetheinephosphotransferase (MNXR35618_i), EC 2.7.8.-, 2.7.8.7
   CoA + apo-[acyl-carrier protein] <=> adenosine 3',5'-bisphosphate + holo-[acyl-carrier protein]  (intracellular)
   Genes: Alide2_1278

Genes: Alide2_0244, Alide2_1174, MetaCyc_GHU6_244_MONOMER, Alide2_1106, Alide2_1107, MetaCyc_GHU6_1116_MONOMER, MetaCyc_GHU6_1117_MONOMER, Alide2_1021, Alide2_3047, Alide2_3130, Alide2_3131, MetaCyc_GHU6_3165_MONOMER, MetaCyc_GHU6_1029_MONOMER, MetaCyc_GHU6_3081_MONOMER, MetaCyc_GHU6_3166_MONOMER, Alide2_1008, MetaCyc_GHU6_1016_MONOMER, Alide2_0871, MetaCyc_GHU6_876_MONOMER, Alide2_1278, Alide2_0604, Alide2_3792, MetaCyc_GHU6_3839_MONOMER, MetaCyc_GHU6_609_MONOMER, Alide2_3603, MetaCyc_GHU6_3648_MONOMER, Alide2_1009, MetaCyc_GHU6_1017_MONOMER, Alide2_3129, MetaCyc_GHU6_3164_MONOMER, Alide2_0988, MetaCyc_GHU6_996_MONOMER, MetaCyc_GHU6_3467_MONOMER